A KEGG organism pathway
Organism: Athene cunicularia (burrowing owl) (Eukaryotes > Animals > Birds > Strigiformes)
Projected from a reference pathway through KEGG orthologs, so not all of it need apply to this organism.
Only part of this genome's gene assignments is listed here.

[Reaction sequence 1]
Step 1: alpha-D-Glucose => alpha-D-Glucose 6-phosphate. ATP + alpha-D-Glucose <=> ADP + alpha-D-Glucose 6-phosphate (R01786, EC 2.7.1.1). Catalysed by hexokinase: 113481846, 113481931, HK3 (113485282), 113488065. Alternatively: alpha-D-Glucose + ADP <=> alpha-D-Glucose 6-phosphate + AMP (R09085, EC 2.7.1.147). Catalysed by ADP-dependent glucokinase: ADPGK (113483794).
Step 2: alpha-D-Glucose 6-phosphate <=> D-Fructose 6-phosphate (R13199, EC 5.3.1.9). Catalysed by glucose-6-phosphate isomerase: GPI (113484528).
Step 3: D-Fructose 6-phosphate => D-Fructose 1,6-bisphosphate. ATP + D-Fructose 6-phosphate <=> ADP + D-Fructose 1,6-bisphosphate (R00756, EC 2.7.1.11). Catalysed by 6-phosphofructokinase 1: PFKP (113476322), PFKL (113483641).
Step 4: D-Fructose 1,6-bisphosphate <=> Glycerone phosphate + D-Glyceraldehyde 3-phosphate (R01068, EC 4.1.2.13). Catalysed by fructose-bisphosphate aldolase, class I: ALDOC (113487320), ALDOB (113490249).
Step 5: Glycerone phosphate <=> D-Glyceraldehyde 3-phosphate. D-Glyceraldehyde 3-phosphate <=> Glycerone phosphate (R01015, EC 5.3.1.1). Catalysed by triosephosphate isomerase (TIM): TPI1 (113476947).
Step 6: D-Glyceraldehyde 3-phosphate <=> 3-Phospho-D-glyceroyl phosphate. D-Glyceraldehyde 3-phosphate + Orthophosphate + NAD+ <=> 3-Phospho-D-glyceroyl phosphate + NADH + H+ (R01061, EC 1.2.1.12). Catalysed by glyceraldehyde 3-phosphate dehydrogenase (phosphorylating): GAPDH (113479368).
Step 7: 3-Phospho-D-glyceroyl phosphate <=> 3-Phospho-D-glycerate. ATP + 3-Phospho-D-glycerate <=> ADP + 3-Phospho-D-glyceroyl phosphate (R01512, EC 2.7.2.3). Catalysed by phosphoglycerate kinase: PGK1 (113479985).
Step 8: 3-Phospho-D-glycerate <=> 2-Phospho-D-glycerate. 2-Phospho-D-glycerate <=> 3-Phospho-D-glycerate (R01518, EC 5.4.2.11). Catalysed by 2,3-bisphosphoglycerate-dependent phosphoglycerate mutase: PGAM1 (113481406).
Step 9: 2-Phospho-D-glycerate <=> Phosphoenolpyruvate. 2-Phospho-D-glycerate <=> Phosphoenolpyruvate + H2O (R00658, EC 4.2.1.11). Catalysed by enolase 1/2/3: ENO2 (113476873), ENO1 (113487893); enolase 4: ENO4 (113481602).
Step 10: Phosphoenolpyruvate => Pyruvate. ATP + Pyruvate <=> ADP + Phosphoenolpyruvate (R00200, EC 2.7.1.40). Catalysed by pyruvate kinase: PKM (113483837).

[Reaction sequence 2]
Step 1: beta-D-Glucose 6-phosphate => D-Glucono-1,5-lactone 6-phosphate. beta-D-Glucose 6-phosphate + NADP+ <=> D-Glucono-1,5-lactone 6-phosphate + NADPH + H+ (R02736, EC 1.1.1.363, 1.1.1.49). Catalysed by hexose-6-phosphate dehydrogenase: H6PD (113487806).
Step 2: D-Glucono-1,5-lactone 6-phosphate => 6-Phospho-D-gluconate. D-Glucono-1,5-lactone 6-phosphate + H2O <=> 6-Phospho-D-gluconate (R02035, EC 3.1.1.31). Catalysed by hexose-6-phosphate dehydrogenase: H6PD.
Step 3: 6-Phospho-D-gluconate => D-Ribulose 5-phosphate. 6-Phospho-D-gluconate + NADP+ <=> D-Ribulose 5-phosphate + CO2 + NADPH + H+ (R01528, EC 1.1.1.44). Catalysed by 6-phosphogluconate dehydrogenase: PGD (113487730). Alternatively: 6-Phospho-D-gluconate + NAD+ <=> D-Ribulose 5-phosphate + CO2 + NADH + H+ (R10221, EC 1.1.1.343). Catalysed by 6-phosphogluconate dehydrogenase: PGD.
Step 4: D-Ribulose 5-phosphate <=> D-Xylulose 5-phosphate (R01529, EC 5.1.3.1). Catalysed by ribulose-phosphate 3-epimerase: RPE (113482432).
Step 5: From the product of step 3: D-Ribulose 5-phosphate <=> D-Ribose 5-phosphate. D-Ribose 5-phosphate <=> D-Ribulose 5-phosphate (R01056, EC 5.3.1.6). Catalysed by ribose 5-phosphate isomerase A: RPIA (113479300).
Step 6: D-Ribose 5-phosphate + D-Xylulose 5-phosphate <=> Sedoheptulose 7-phosphate + D-Glyceraldehyde 3-phosphate. Sedoheptulose 7-phosphate + D-Glyceraldehyde 3-phosphate <=> D-Ribose 5-phosphate + D-Xylulose 5-phosphate (R01641, EC 2.2.1.1). Catalysed by transketolase: TKT (113484750).
Step 7: Sedoheptulose 7-phosphate + D-Glyceraldehyde 3-phosphate <=> D-Erythrose 4-phosphate + D-Fructose 6-phosphate (R08575, EC 2.2.1.2). Catalysed by transaldolase: TALDO1 (113481033).
Step 8: D-Erythrose 4-phosphate + D-Xylulose 5-phosphate <=> D-Fructose 6-phosphate + D-Glyceraldehyde 3-phosphate. D-Fructose 6-phosphate + D-Glyceraldehyde 3-phosphate <=> D-Erythrose 4-phosphate + D-Xylulose 5-phosphate (R01067, EC 2.2.1.1). Catalysed by transketolase: TKT.
Step 9: D-Fructose 6-phosphate <=> alpha-D-Glucose 6-phosphate. Reaction R13199 (GPI), as in step 2 of reaction sequence 1.
Step 10: alpha-D-Glucose 6-phosphate <=> beta-D-Glucose 6-phosphate (R02739, EC 5.3.1.9). Catalysed by glucose-6-phosphate isomerase: GPI.

[Reaction sequence 3]
Step 1: 2-Oxoglutarate + Enzyme N6-(lipoyl)lysine => [Dihydrolipoyllysine-residue succinyltransferase] S-succinyldihydrolipoyllysine. 2-Oxoglutarate + Thiamin diphosphate <=> 3-Carboxy-1-hydroxypropyl-ThPP + CO2 (R00621, EC 1.2.4.2). Catalysed by 2-oxoglutarate dehydrogenase E1 component: OGDHL (113481962), 113488137. Then: 3-Carboxy-1-hydroxypropyl-ThPP + Enzyme N6-(lipoyl)lysine <=> [Dihydrolipoyllysine-residue succinyltransferase] S-succinyldihydrolipoyllysine + Thiamin diphosphate (R03316, EC 1.2.4.2). Catalysed by 2-oxoglutarate dehydrogenase E1 component: OGDHL, 113488137. Alternatively: 2-Oxoglutarate + Enzyme N6-(lipoyl)lysine <=> [Dihydrolipoyllysine-residue succinyltransferase] S-succinyldihydrolipoyllysine + CO2 (R01700, EC 1.2.4.2). Catalysed by 2-oxoglutarate dehydrogenase E1 component: OGDHL, 113488137.
Step 2: [Dihydrolipoyllysine-residue succinyltransferase] S-succinyldihydrolipoyllysine => Succinyl-CoA + Enzyme N6-(dihydrolipoyl)lysine. Succinyl-CoA + Enzyme N6-(dihydrolipoyl)lysine <=> CoA + [Dihydrolipoyllysine-residue succinyltransferase] S-succinyldihydrolipoyllysine (R02570, EC 2.3.1.61). Catalysed by 2-oxoglutarate dehydrogenase E2 component (dihydrolipoamide succinyltransferase): DLST (113480273).
Step 3: Enzyme N6-(dihydrolipoyl)lysine => Enzyme N6-(lipoyl)lysine. Enzyme N6-(dihydrolipoyl)lysine + NAD+ <=> Enzyme N6-(lipoyl)lysine + NADH + H+ (R07618, EC 1.8.1.4). Catalysed by dihydrolipoyl dehydrogenase: DLD (113491435).
Step 4: Succinyl-CoA <=> Succinate. GTP + Succinate + CoA <=> GDP + Orthophosphate + Succinyl-CoA (R00432, EC 6.2.1.4). Catalysed by succinyl-CoA synthetase alpha subunit: SUCLG1 (113479309); succinyl-CoA synthetase beta subunit: SUCLA2 (113478187), SUCLG2 (113484966). Alternatively: ITP + Succinate + CoA <=> IDP + Orthophosphate + Succinyl-CoA (R00727, EC 6.2.1.4). Catalysed by succinyl-CoA synthetase alpha subunit: SUCLG1; succinyl-CoA synthetase beta subunit: SUCLA2, SUCLG2.
Step 5: Succinate <=> Fumarate. Quinone + Succinate <=> Hydroquinone + Fumarate (R02164, EC 1.3.5.1). Catalysed by succinate dehydrogenase (ubiquinone) flavoprotein subunit: SDHA (113476078); succinate dehydrogenase (ubiquinone) iron-sulfur subunit: SDHB (113487958); succinate dehydrogenase (ubiquinone) cytochrome b560 subunit: SDHC (113490707); succinate dehydrogenase (ubiquinone) membrane anchor subunit: SDHD (113488451).
Step 6: Fumarate <=> (S)-Malate. (S)-Malate <=> Fumarate + H2O (R01082, EC 4.2.1.2). Catalysed by fumarate hydratase, class II: FH (113476077).
Step 7: (S)-Malate <=> Oxaloacetate. (S)-Malate + NAD+ <=> Oxaloacetate + NADH + H+ (R00342, EC 1.1.1.37). Catalysed by malate dehydrogenase: MDH1 (113477723); malate dehydrogenase: MDH2 (113487190).

[Reaction sequence 4]
Step 1: Glycine + Lipoylprotein <=> [Protein]-S8-aminomethyldihydrolipoyllysine + CO2 (R03425, EC 1.4.4.2). Catalysed by glycine cleavage system P protein (glycine dehydrogenase): GLDC (113490365).
Step 2: [Protein]-S8-aminomethyldihydrolipoyllysine + Tetrahydrofolate <=> Dihydrolipoylprotein + 5,10-Methylenetetrahydrofolate + Ammonia (R04125, EC 2.1.2.10). Catalysed by glycine cleavage system T protein (aminomethyltransferase): AMT (113484803).
Step 3: Dihydrolipoylprotein => Lipoylprotein. Dihydrolipoylprotein + NAD+ <=> Lipoylprotein + NADH + H+ (R03815, EC 1.8.1.4). Catalysed by dihydrolipoyl dehydrogenase: DLD.
Step 4: From the substrate of step 2: Glycine + Tetrahydrofolate => Ammonia + 5,10-Methylenetetrahydrofolate. Glycine + Tetrahydrofolate + NAD+ <=> 5,10-Methylenetetrahydrofolate + Ammonia + CO2 + NADH + H+ (R01221, EC 1.4.1.27). Catalysed by glycine cleavage system P protein (glycine dehydrogenase): GLDC; dihydrolipoyl dehydrogenase: DLD; glycine cleavage system T protein (aminomethyltransferase): AMT; glycine cleavage system H protein: GCSH (113484514).

[Reaction sequence 5]
Step 1: 3-Phospho-D-glycerate => 3-Phosphonooxypyruvate. 3-Phospho-D-glycerate + NAD+ <=> 3-Phosphonooxypyruvate + NADH + H+ (R01513, EC 1.1.1.95). Catalysed by D-3-phosphoglycerate dehydrogenase / 2-oxoglutarate reductase: PHGDH (113482892).
Step 2: 3-Phosphonooxypyruvate => O-Phospho-L-serine. O-Phospho-L-serine + 2-Oxoglutarate <=> 3-Phosphonooxypyruvate + L-Glutamate (R04173, EC 2.6.1.52). Catalysed by phosphoserine aminotransferase: PSAT1 (113490170).
Step 3: O-Phospho-L-serine => L-Serine. O-Phospho-L-serine + H2O <=> L-Serine + Orthophosphate (R00582, EC 3.1.3.3). Catalysed by phosphoserine phosphatase: PSPH (113487215).

[Reaction sequence 6]
Step 1: Propanoyl-CoA => (S)-Methylmalonyl-CoA. ATP + Propanoyl-CoA + HCO3- <=> ADP + Orthophosphate + (S)-Methylmalonyl-CoA (R01859, EC 6.4.1.3). Catalysed by propionyl-CoA carboxylase alpha subunit: PCCA (113477051); propionyl-CoA carboxylase beta subunit: PCCB (113483668).
Step 2: (S)-Methylmalonyl-CoA => (R)-Methylmalonyl-CoA. (R)-Methylmalonyl-CoA <=> (S)-Methylmalonyl-CoA (R02765, EC 5.1.99.1). Catalysed by methylmalonyl-CoA/ethylmalonyl-CoA epimerase: MCEE (113483947).
Step 3: (R)-Methylmalonyl-CoA <=> Succinyl-CoA (R00833, EC 5.4.99.2). Catalysed by methylmalonyl-CoA mutase: MMUT (113478471).

[Reaction sequence 7 (genes listed for only part of it)]
Step 1: CO2 + D-Ribulose 1,5-bisphosphate => 3-Phospho-D-glycerate. Reaction R00024.
Step 2: 3-Phospho-D-glycerate <=> 3-Phospho-D-glyceroyl phosphate. Reaction R01512 (PGK1), as in step 7 of reaction sequence 1.
Step 3: 3-Phospho-D-glyceroyl phosphate <=> D-Glyceraldehyde 3-phosphate. Reaction R01061 (GAPDH), as in step 6 of reaction sequence 1.
Step 4: D-Glyceraldehyde 3-phosphate <=> Glycerone phosphate. Reaction R01015 (TPI1), as in step 5 of reaction sequence 1.
Step 5: D-Glyceraldehyde 3-phosphate + Glycerone phosphate <=> D-Fructose 1,6-bisphosphate. Reaction R01068 (ALDOC, ALDOB), as in step 4 of reaction sequence 1.
Step 6: D-Fructose 1,6-bisphosphate => D-Fructose 6-phosphate. D-Fructose 1,6-bisphosphate + H2O <=> D-Fructose 6-phosphate + Orthophosphate (R00762, EC 3.1.3.11). Catalysed by fructose-1,6-bisphosphatase I: 113490113, 113490176.
Step 7: D-Fructose 6-phosphate + D-Glyceraldehyde 3-phosphate <=> D-Erythrose 4-phosphate + D-Xylulose 5-phosphate. Reaction R01067 (TKT), as in step 8 of reaction sequence 2.
Step 8: D-Erythrose 4-phosphate + Glycerone phosphate => Sedoheptulose 1,7-bisphosphate. Sedoheptulose 1,7-bisphosphate <=> Glycerone phosphate + D-Erythrose 4-phosphate (R01829, EC 4.1.2.13). Catalysed by fructose-bisphosphate aldolase, class I: ALDOC, ALDOB.
Step 9: From the product of step 7: D-Erythrose 4-phosphate + D-Fructose 6-phosphate <=> Sedoheptulose 7-phosphate + D-Glyceraldehyde 3-phosphate. Reaction R08575 (TALDO1), as in step 7 of reaction sequence 2.
Step 10: From the product of step 8: Sedoheptulose 1,7-bisphosphate => Sedoheptulose 7-phosphate. Reaction R01845.
Step 11: Sedoheptulose 7-phosphate + D-Glyceraldehyde 3-phosphate <=> D-Ribose 5-phosphate + D-Xylulose 5-phosphate. Reaction R01641 (TKT), as in step 6 of reaction sequence 2.
Step 12: D-Ribose 5-phosphate <=> D-Ribulose 5-phosphate. Reaction R01056 (RPIA), as in step 5 of reaction sequence 2.
Step 13: From the product of step 11: D-Xylulose 5-phosphate <=> D-Ribulose 5-phosphate. Reaction R01529 (RPE), as in step 4 of reaction sequence 2.
Step 14: D-Ribulose 5-phosphate => D-Ribulose 1,5-bisphosphate. Reaction R01523.

[Reaction sequence 8 (genes listed for only part of it)]
Step 1: Acetyl-CoA + Oxaloacetate <=> Citrate. Reaction R00351.
Step 2: Citrate => Isocitrate. Citrate <=> cis-Aconitate + H2O (R01325, EC 4.2.1.3). Catalysed by aconitate hydratase: ACO2 (113489695), ACO1 (113490266). Then: Isocitrate <=> cis-Aconitate + H2O (R01900, EC 4.2.1.3). Catalysed by aconitate hydratase: ACO2, ACO1. Alternatively: Citrate <=> Isocitrate (R01324, EC 4.2.1.3). Catalysed by aconitate hydratase: ACO2, ACO1.
Step 3: Isocitrate => 2-Oxoglutarate. Isocitrate + NADP+ <=> Oxalosuccinate + NADPH + H+ (R01899, EC 1.1.1.42). Catalysed by isocitrate dehydrogenase: IDH1 (113482534). Then: Oxalosuccinate <=> 2-Oxoglutarate + CO2 (R00268, EC 1.1.1.42). Catalysed by isocitrate dehydrogenase: IDH1. Alternatively: Isocitrate + NADP+ <=> 2-Oxoglutarate + CO2 + NADPH + H+ (R00267, EC 1.1.1.42). Catalysed by isocitrate dehydrogenase: IDH1. Alternatively: Isocitrate + NAD+ <=> 2-Oxoglutarate + CO2 + NADH + H+ (R00709, EC 1.1.1.41). Catalysed by isocitrate dehydrogenase (NAD+): IDH3A (113483824), IDH3B (113490540).
Step 4: 2-Oxoglutarate + Enzyme N6-(lipoyl)lysine => [Dihydrolipoyllysine-residue succinyltransferase] S-succinyldihydrolipoyllysine. Reaction R00621 (OGDHL, 113488137), as in step 1 of reaction sequence 3. Then: Reaction R03316 (OGDHL, 113488137), as in step 1 of reaction sequence 3. Alternatively: Reaction R01700 (OGDHL, 113488137), as in step 1 of reaction sequence 3.
Step 5: [Dihydrolipoyllysine-residue succinyltransferase] S-succinyldihydrolipoyllysine => Succinyl-CoA + Enzyme N6-(dihydrolipoyl)lysine. Reaction R02570 (DLST), as in step 2 of reaction sequence 3.
Step 6: Enzyme N6-(dihydrolipoyl)lysine => Enzyme N6-(lipoyl)lysine. Reaction R07618 (DLD), as in step 3 of reaction sequence 3.
Step 7: Succinyl-CoA <=> Succinate. Reaction R00432 (SUCLG1, SUCLA2, SUCLG2), as in step 4 of reaction sequence 3. Alternatively: Reaction R00727 (SUCLG1, SUCLA2, SUCLG2), as in step 4 of reaction sequence 3.
Step 8: Succinate <=> Fumarate. Reaction R02164 (SDHA, SDHB, SDHC, SDHD), as in step 5 of reaction sequence 3.
Step 9: Fumarate <=> (S)-Malate. Reaction R01082 (FH), as in step 6 of reaction sequence 3.
Step 10: (S)-Malate <=> Oxaloacetate. Reaction R00342 (MDH1, MDH2), as in step 7 of reaction sequence 3.

[Reaction sequence 9 (genes listed for only part of it)]
Step 1: D-Ribulose 1,5-bisphosphate => 2-Phosphoglycolate + 3-Phospho-D-glycerate. Reaction R03140.
Step 2: 2-Phosphoglycolate => Glycolate. Reaction R01334.
Step 3: Glycolate + Oxygen <=> Glyoxylate + Hydrogen peroxide (R00475, EC 1.1.3.15). Catalysed by (S)-2-hydroxy-acid oxidase: HAO1 (113478244), HAO2 (113485895).
Step 4: Hydrogen peroxide => Oxygen. 2 Hydrogen peroxide <=> Oxygen + 2 H2O (R00009, EC 1.11.1.6). Catalysed by catalase: CAT (113481290).
Step 5: From the product of step 3: Glyoxylate + L-Glutamate => 2-Oxoglutarate + Glycine. Glycine + 2-Oxoglutarate <=> Glyoxylate + L-Glutamate (R00372, EC 2.6.1.44). Catalysed by alanine-glyoxylate transaminase / (R)-3-amino-2-methylpropionate-pyruvate transaminase: AGXT2 (113489545); alanine-glyoxylate transaminase / serine-glyoxylate transaminase / serine-pyruvate transaminase: AGXT (113483707).
  Alternative to step 5: Glyoxylate => Glycine. L-Alanine + Glyoxylate <=> Pyruvate + Glycine (R00369, EC 2.6.1.44). Catalysed by alanine-glyoxylate transaminase / (R)-3-amino-2-methylpropionate-pyruvate transaminase: AGXT2; alanine-glyoxylate transaminase / serine-glyoxylate transaminase / serine-pyruvate transaminase: AGXT.
Step 6: Glycine => L-Serine. 5,10-Methylenetetrahydrofolate + Glycine + H2O <=> Tetrahydrofolate + L-Serine (R00945, EC 2.1.2.1). Catalysed by glycine hydroxymethyltransferase: SHMT1 (113485552), 113490521.
Step 7: L-Serine + Glyoxylate <=> Hydroxypyruvate + Glycine (R00588, EC 2.6.1.45). Catalysed by alanine-glyoxylate transaminase / serine-glyoxylate transaminase / serine-pyruvate transaminase: AGXT.
Step 8: Hydroxypyruvate => D-Glycerate. Reaction R01388 or R01392.
Step 9: D-Glycerate => 3-Phospho-D-glycerate. Reaction R01514.
Step 10: From the product of step 7: Glycine => Ammonia. Reaction R01221 (GLDC, DLD, AMT, GCSH), as in step 4 of reaction sequence 4.

[Reaction sequence 10 (genes listed for only part of it)]
Step 1: Propanoyl-CoA => Propenoyl-CoA. Electron-transferring flavoprotein + Propanoyl-CoA <=> Reduced electron-transferring flavoprotein + Propenoyl-CoA (R04432, EC 1.3.8.1). Catalysed by butyryl-CoA dehydrogenase: ACADS (113486201). Alternatively: Propanoyl-CoA + Oxygen <=> Propenoyl-CoA + Hydrogen peroxide (R12356, EC 1.3.3.6). Catalysed by acyl-CoA oxidase: ACOX3 (113479302), ACOX1 (113486929).
Step 2: Propenoyl-CoA => 3-Hydroxypropionyl-CoA. Reaction R03045.
Step 3: 3-Hydroxypropionyl-CoA => 3-Hydroxypropanoate. 3-Hydroxypropanoate + CoA <=> 3-Hydroxypropionyl-CoA + H2O (R03158, EC 3.1.2.4). Catalysed by 3-hydroxyisobutyryl-CoA hydrolase: HIBCH (113482351).
Step 4: 3-Hydroxypropanoate => 3-Oxopropanoate. Reaction R01608.
Step 5: 3-Oxopropanoate => Acetyl-CoA. 3-Oxopropanoate + CoA + NAD+ <=> Acetyl-CoA + CO2 + NADH + H+ (R00705, EC 1.2.1.18, 1.2.1.27). Catalysed by malonate-semialdehyde dehydrogenase (acetylating) / methylmalonate-semialdehyde dehydrogenase: ALDH6A1 (113480572). Alternatively: 3-Oxopropanoate + CoA + NADP+ <=> Acetyl-CoA + CO2 + NADPH + H+ (R00706, EC 1.2.1.18). Catalysed by malonate-semialdehyde dehydrogenase (acetylating) / methylmalonate-semialdehyde dehydrogenase: ALDH6A1.

[Reaction sequence 11 (genes listed for only part of it)]
Step 1: Phosphoenolpyruvate => Oxaloacetate. Reaction R00345.
Step 2: Oxaloacetate <=> L-Aspartate. L-Aspartate + 2-Oxoglutarate <=> Oxaloacetate + L-Glutamate (R00355, EC 2.6.1.1). Catalysed by aspartate aminotransferase, cytoplasmic: GOT1 (113481762); aspartate aminotransferase, mitochondrial: 113484558.
Step 3: L-Aspartate <=> Oxaloacetate. Reaction R00355 (GOT1, 113484558), as in step 2 of reaction sequence 11.
Step 4: Oxaloacetate <=> (S)-Malate. Reaction R00342 (MDH1, MDH2), as in step 7 of reaction sequence 3.
Step 5: (S)-Malate <=> Pyruvate. (S)-Malate + NAD+ <=> Pyruvate + CO2 + NADH + H+ (R00214, EC 1.1.1.38). Catalysed by malate dehydrogenase (oxaloacetate-decarboxylating): 113490682.
Step 6: Pyruvate <=> L-Alanine. L-Alanine + 2-Oxoglutarate <=> Pyruvate + L-Glutamate (R00258, EC 2.6.1.2). Catalysed by alanine transaminase: GPT2 (113484443).
Step 7: L-Alanine <=> Pyruvate. Reaction R00258 (GPT2), as in step 6 of reaction sequence 11.
Step 8: Pyruvate => Phosphoenolpyruvate. Reaction R00206.

[Further reactions]
  Acetoacetyl-CoA <=> Acetyl-CoA. 2 Acetyl-CoA <=> CoA + Acetoacetyl-CoA (R00238, EC 2.3.1.9). Catalysed by acetyl-CoA C-acetyltransferase: ACAT2 (113478123), ACAT1 (113491466).
  (2S)-Ethylmalonyl-CoA <=> (2R)-Ethylmalonyl-CoA (R09979, EC 5.1.99.1). Catalysed by methylmalonyl-CoA/ethylmalonyl-CoA epimerase: MCEE.
  D-Glycerate => 2-Phospho-D-glycerate. D-Glycerate + ATP <=> 2-Phospho-D-glycerate + ADP (R08572, EC 2.7.1.165). Catalysed by glycerate 2-kinase: GLYCTK (113484686).
  Acetate => Acetyl-CoA. ATP + Acetate + CoA <=> AMP + Diphosphate + Acetyl-CoA (R00235, EC 6.2.1.1). Catalysed by acetyl-CoA synthetase: ACSS1 (113477618), 113480757, ACSS2 (113487518).
  (S)-Malate <=> Pyruvate + CO2. (S)-Malate + NADP+ <=> Pyruvate + CO2 + NADPH + H+ (R00216, EC 1.1.1.40). Catalysed by malate dehydrogenase (oxaloacetate-decarboxylating)(NADP+): ME1 (113478251), ME3 (113484748).
  D-Ribose 5-phosphate <=> 5-Phospho-alpha-D-ribose 1-diphosphate. ATP + D-Ribose 5-phosphate <=> AMP + 5-Phospho-alpha-D-ribose 1-diphosphate (R01049, EC 2.7.6.1). Catalysed by ribose-phosphate pyrophosphokinase: PRPS1 (113480067), PRPS2 (113484127).
  2-Oxoglutarate <=> L-Glutamate. L-Glutamate + NADP+ + H2O <=> 2-Oxoglutarate + Ammonia + NADPH + H+ (R00248, EC 1.4.1.3). Catalysed by glutamate dehydrogenase (NAD(P)+): GLUD1 (113481915).
  Pyruvate => Acetyl-CoA. Pyruvate + CoA + NAD+ <=> Acetyl-CoA + CO2 + NADH + H+ (R00209, EC 1.2.1.104). Catalysed by pyruvate dehydrogenase E1 component subunit alpha: PDHA1 (113478779); pyruvate dehydrogenase E1 component subunit beta: PDHB (113484866); dihydrolipoyl dehydrogenase: DLD; pyruvate dehydrogenase E2 component (dihydrolipoyllysine-residue acetyltransferase): DLAT (113488415).
  Butanoyl-CoA => Crotonoyl-CoA. Butanoyl-CoA + FAD <=> FADH2 + Crotonoyl-CoA (R01175, EC 1.3.3.6, 1.3.8.1). Catalysed by acyl-CoA oxidase: ACOX3, ACOX1; butyryl-CoA dehydrogenase: ACADS.
  2-Oxoglutarate => Succinyl-CoA. 2-Oxoglutarate + CoA + NAD+ <=> Succinyl-CoA + CO2 + NADH + H+ (R08549, EC 1.2.1.105). Catalysed by 2-oxoglutarate dehydrogenase E1 component: OGDHL, 113488137; dihydrolipoyl dehydrogenase: DLD; 2-oxoglutarate dehydrogenase E2 component (dihydrolipoamide succinyltransferase): DLST.
  alpha-D-Glucose 6-phosphate <=> beta-D-Fructose 6-phosphate (R02740, EC 5.3.1.9). Catalysed by glucose-6-phosphate isomerase: GPI.
  L-Serine => Ammonia + Pyruvate. L-Serine <=> Pyruvate + Ammonia (R00220, EC 4.3.1.17, 4.3.1.19). Catalysed by threonine dehydratase: 113483363; L-serine/L-threonine ammonia-lyase: SDSL (113486156).
  Ammonia => Carbamoyl phosphate. 2 ATP + Ammonia + CO2 + H2O <=> 2 ADP + Orthophosphate + Carbamoyl phosphate (R00149, EC 6.3.4.16). Catalysed by carbamoyl-phosphate synthase (ammonia): CPS1 (113482015).
  D-Gluconic acid => 6-Phospho-D-gluconate. ATP + D-Gluconic acid <=> ADP + 6-Phospho-D-gluconate (R01737, EC 2.7.1.12). Catalysed by gluconokinase: IDNK (113490065).
  Formaldehyde => Formate. S-Formylglutathione + H2O <=> Formate + Glutathione (R00527, EC 3.1.2.12). Catalysed by S-formylglutathione hydrolase: ESD (113483294).
  Formaldehyde => Formate. S-(Hydroxymethyl)glutathione + NAD+ <=> S-Formylglutathione + NADH + H+ (R06983, EC 1.1.1.284). Catalysed by S-(hydroxymethyl)glutathione dehydrogenase / alcohol dehydrogenase: 113479541.
  D-Glucono-1,5-lactone => D-Gluconic acid. D-Glucono-1,5-lactone + H2O <=> D-Gluconic acid (R01519, EC 3.1.1.17). Catalysed by gluconolactonase: 113478664, 113481550.

The pathway described above: Carbon metabolism - Athene cunicularia (burrowing owl)
KEGG pathway acun01200
Class: Pathway map

[Modules complete in this genome]
  Serine biosynthesis, glycerate-3P => serine (M00020)
  Citrate cycle, second carbon oxidation, 2-oxoglutarate => oxaloacetate (M00011)
  Glycolysis, core module involving three-carbon compounds (M00002)
  Pentose phosphate pathway (Pentose phosphate cycle) (M00004)
  PRPP biosynthesis, ribose-5P => PRPP (M00005)
  Pentose phosphate pathway, oxidative phase, glucose-6P => ribulose-5P (M00006)
  Glycolysis (Embden-Meyerhof pathway), glucose => pyruvate (M00001)
  Pentose phosphate pathway, non-oxidative phase, fructose-6P => ribose-5P (M00007)
  Propanoyl-CoA metabolism, propanoyl-CoA => succinyl-CoA (M00741)
  Glycine cleavage system (M00621)
  Pyruvate oxidation, pyruvate => acetyl-CoA (M00307)
